Path2Models BMID000000141561: Pentose and glucuronate interconversions
Organism: Lactobacillus reuteri (strain ATCC 55730 / SD2112)
4 reactions and 7 genes.
The model assigns no subsystems; reactions are grouped by the KEGG pathway of their KEGG reaction, so a group may be only a fragment of its pathway. Arrows are two-way because the pipeline did not curate directions.

- D-xylulose 5-phosphate(2-) <=> D-ribulose 5-phosphate(2-) in the intracellular. D-Ribulose-5-phosphate 3-epimerase (EC 5.1.3.1), encoded by HMPREF0538_20172 or MetaCyc_GH1M_183_MONOMER.
- L-arabinopyranose <=> L-Ribulose in the intracellular. L-Arabinose aldose-ketose-isomerase (EC 5.3.1.4), encoded by HMPREF0538_21705.
- D-xylulose 5-phosphate(2-) <=> L-ribulose 5-phosphate(2-) in the intracellular. L-ribulose-5-phosphate 4-epimerase (EC 5.1.3.4), encoded by HMPREF0538_21704 or MetaCyc_GH1M_1779_MONOMER.
- H(+) + diphosphate(3-) + UDP-D-glucose(2-) <=> H(+) + UTP (3-) + alpha-D-glucose 1-phosphate(2-) in the intracellular. UTP:alpha-D-glucose-1-phosphate uridylyltransferase (EC 2.7.7.9), encoded by HMPREF0538_21583 or MetaCyc_GH1M_1652_MONOMER.

Genes: HMPREF0538_20172, MetaCyc_GH1M_183_MONOMER, HMPREF0538_21705, HMPREF0538_21704, MetaCyc_GH1M_1779_MONOMER, HMPREF0538_21583, MetaCyc_GH1M_1652_MONOMER